Glycerophospholipid metabolism in Ruminococcaceae bacterium UBA5891 (metagenomic species pangenome msp_0904)
Subsystem of Gut microbiome atlas model msp_0904, a genome-scale metabolic model of Ruminococcaceae bacterium UBA5891 (metagenomic species pangenome msp_0904). It holds 10 reactions.
The model file names no subsystems; reactions are grouped by the subsystem or pathway that their identifiers have in BiGG, VMH, KEGG or MetaCyc, so a group may be only a fragment of its pathway.

1. sn-Glycero-3-phosphocholine glycerophosphohydrolase (rxn00758), EC 3.1.4.2, 3.1.4.46
   H2O + Glycerophosphocholine -> Glycerol-3-phosphate + Choline  (cytosol)

2. sn-Glycerol-3-phosphate:(acceptor) 2-oxidoreductase (rxn00616), EC 1.1.99.5
   FAD + Glycerol-3-phosphate <-> Glycerone-phosphate + FADH2  (cytosol)

3. sn-Glycerol-3-phosphate:NAD+ 2-oxidoreductase (rxn00611), EC 1.1.1.8, 1.1.1.94, 1.1.1.261
   NADH + H+ + Glycerone-phosphate -> NAD + Glycerol-3-phosphate  (cytosol)

4. CTP:sn-glycerol-3-phosphate cytidylyltransferase (rxn00621), EC 2.7.7.39
   CTP + Glycerol-3-phosphate <-> PPi + CDPglycerol  (cytosol)

5. CDPdiacylglycerol:sn-glycerol-3-phosphate 3-phosphatidyltransferase (rxn06045), EC 2.7.8.5
   Glycerol-3-phosphate + CDP-diacylglycerol -> CMP + Phosphatidylglycerophosphate  (cytosol)

6. sn-Glycero-3-phosphoethanolamine glycerophosphohydrolase (rxn01073), EC 3.1.4.2, 3.1.4.46
   H2O + Glycerophosphoethanolamine -> Glycerol-3-phosphate + Aminoethanol  (cytosol)

7. CTP:choline-phosphate cytidylyltransferase (rxn01380), EC 2.7.7.15
   CTP + Phosphocholine <-> PPi + CDPcholine  (cytosol)

8. CTP:phosphatidate cytidyltransferase (rxn06043), EC 2.7.7.41
   CTP + 1,2-diacyl-sn-glycerol 3-phosphate <-> PPi + CDP-diacylglycerol  (cytosol)

9. rxn06081, EC 2.7.8.-
   CDP-diacylglycerol + Phosphatidylglycerol -> CMP + Cardiolipin  (cytosol)

10. cardiolipin synthase (rxn07267), EC 2.7.8.-
   2 Phosphatidylglycerol <-> Glycerol + Cardiolipin  (cytosol)